One subsystem of AGORA2 Escherichia coli TA007, a genome-scale metabolic model of Escherichia coli TA007, version 2.01: 1133 reactions (part 5 of 6).

- Mn2+ [extracellular space] <=> Mn2+ [periplasm]. Mn2+ diffusion extracellular to periplasm, no gene assigned.
- ATP [cytosol] + Water [cytosol] + Mn2+ [periplasm] => ADP [cytosol] + proton [cytosol] + Mn2+ [cytosol] + hydrogenphosphate [cytosol]. manganese transport via ABC system, periplasmatic, no gene assigned.
- proton [periplasm] + Mn2+ [periplasm] => proton [cytosol] + Mn2+ [cytosol]. manganese transport in via proton symport, periplasmatic, no gene assigned.
- D-Mannitol [extracellular space] <=> D-Mannitol [periplasm]. D-Mannitol diffusion extracellular to periplasm, no gene assigned.
- D-Mannitol [periplasm] + Phosphoenolpyruvate [cytosol] => D-Mannitol 1-phosphate [cytosol] + Pyruvate [cytosol]. mannitol transport via PEP:Pyr PTS, periplasmatic, no gene assigned.
- 3-(n-Morpholino)Propanesulfonic Acid [extracellular space] <=> 3-(n-Morpholino)Propanesulfonic Acid [periplasm]. 3-(n-Morpholino)Propanesulfonic Acid diffusion extracellular to periplasm, no gene assigned.
- ATP [cytosol] + Water [cytosol] + 3-(n-Morpholino)Propanesulfonic Acid [periplasm] => ADP [cytosol] + proton [cytosol] + 3-(n-Morpholino)Propanesulfonic Acid [cytosol] + hydrogenphosphate [cytosol]. MOPS transport via ABC system, periplasmatic, no gene assigned.
- Menaquinone 7 [cytosol] => Menaquinone 7 [periplasm]. Menaquinone 7 secretion, periplasmatic, no gene assigned.
- Menaquinone 7 [extracellular space] <=> Menaquinone 7 [periplasm]. Menaquinone 7 diffusion extracellular to periplasm, no gene assigned.
- Morphine 3-Glucuronide [extracellular space] <=> Morphine 3-Glucuronide [periplasm]. Morphine 3-Glucuronide diffusion extracellular to periplasm, no gene assigned.
- proton [periplasm] + Morphine 3-Glucuronide [periplasm] => proton [cytosol] + Morphine 3-Glucuronide [cytosol]. Glucuronate transport in via proton symport Morphine 3-Glucuronide, periplasmatic, no gene assigned.
- Morphine 6-Glucuronide [extracellular space] <=> Morphine 6-Glucuronide [periplasm]. Morphine 6-Glucuronide diffusion extracellular to periplasm, no gene assigned.
- proton [periplasm] + Morphine 6-Glucuronide [periplasm] => proton [cytosol] + Morphine 6-Glucuronide [cytosol]. Glucuronate transport in via proton symport Morphine 6-Glucuronide, periplasmatic, no gene assigned.
- Morphine [cytosol] => Morphine [periplasm]. beta-glucuronidase reaction product export Morphine, periplasmatic, no gene assigned.
- Morphine [extracellular space] <=> Morphine [periplasm]. Morphine diffusion extracellular to periplasm, no gene assigned.
- methanesulfonate [extracellular space] <=> methanesulfonate [periplasm]. methanesulfonate diffusion extracellular to periplasm, no gene assigned.
- ATP [cytosol] + Water [cytosol] + methanesulfonate [periplasm] => ADP [cytosol] + proton [cytosol] + methanesulfonate [cytosol] + hydrogenphosphate [cytosol]. methanesulfonate transport via ABC system (periplasm), periplasmatic, no gene assigned.
- 5-Methyltetrahydrofolate [cytosol] => 5-Methyltetrahydrofolate [periplasm]. Transport of Thf, Extracellular , periplasmatic, no gene assigned.
- Metronidazole Beta-D-Glucuronide [extracellular space] <=> Metronidazole Beta-D-Glucuronide [periplasm]. Metronidazole Beta-D-Glucuronide diffusion extracellular to periplasm, no gene assigned.
- proton [periplasm] + Metronidazole Beta-D-Glucuronide [periplasm] => proton [cytosol] + Metronidazole Beta-D-Glucuronide [cytosol]. Glucuronate transport in via proton symport Metronidazole Beta-D-Glucuronide, periplasmatic, no gene assigned.
- Metronidazole [cytosol] => Metronidazole [periplasm]. beta-glucuronidase reaction product export Metronidazole, periplasmatic, no gene assigned.
- Metronidazole [extracellular space] <=> Metronidazole [periplasm]. Metronidazole diffusion extracellular to periplasm, no gene assigned.
- Sodium [extracellular space] <=> Sodium [periplasm]. Sodium diffusion extracellular to periplasm, no gene assigned.
- proton [cytosol] + Nicotinate [cytosol] <=> proton [periplasm] + Nicotinate [periplasm]. Nicotinic acid transport by proton symport reversible, periplasmatic, no gene assigned.
- Nicotinate [extracellular space] <=> Nicotinate [periplasm]. Nicotinate diffusion extracellular to periplasm, no gene assigned.
- proton [periplasm] + Sodium [cytosol] <=> proton [cytosol] + Sodium [periplasm]. Sodium Proton Antiporter (H:Na Is 1:1), periplasmatic, no gene assigned.
- proton [cytosol] + Nicotinamide [cytosol] <=> proton [periplasm] + Nicotinamide [periplasm]. Nicotinamide transport by proton symport reversible, periplasmatic, no gene assigned.
- Nicotinamide [extracellular space] <=> Nicotinamide [periplasm]. Nicotinamide diffusion extracellular to periplasm, no gene assigned.
- Nitrosochloramphenicol [extracellular space] <=> Nitrosochloramphenicol [periplasm]. Nitrosochloramphenicol diffusion extracellular to periplasm, no gene assigned.
- Ammonium [periplasm] <=> Ammonium [cytosol]. Transport of Ammonium ion, periplasmatic, no gene assigned.
- Ammonium [extracellular space] <=> Ammonium [periplasm]. Ammonium diffusion extracellular to periplasm, no gene assigned.
- NMN [extracellular space] <=> NMN [periplasm]. NMN diffusion extracellular to periplasm, no gene assigned.
- NMN [periplasm] => NMN [cytosol]. NMN permease, periplasmatic, no gene assigned.
- Nitrite [extracellular space] <=> Nitrite [periplasm]. Nitrite diffusion extracellular to periplasm, no gene assigned.
- proton [periplasm] + Nitrite [periplasm] => proton [cytosol] + Nitrite [cytosol]. nitrite transport in via proton symport, irreversible, periplasmatic, no gene assigned.
- Nitrite [cytosol] + Nitrate [periplasm] => Nitrite [periplasm] + Nitrate [cytosol]. nitrate transport in via nitrite antiport, periplasmatic, no gene assigned.
- Nitrate [extracellular space] <=> Nitrate [periplasm]. Nitrate diffusion extracellular to periplasm, no gene assigned.
- ATP [cytosol] + Water [cytosol] + Nitrate [periplasm] => ADP [cytosol] + proton [cytosol] + Nitrate [cytosol] + hydrogenphosphate [cytosol]. nitrate transport via ABC system, periplasmatic (EC 3.6.3.26), no gene assigned.
- Nisoldipine (M5) Glucuronide [extracellular space] <=> Nisoldipine (M5) Glucuronide [periplasm]. Nisoldipine (M5) Glucuronide diffusion extracellular to periplasm, no gene assigned.
- proton [periplasm] + Nisoldipine (M5) Glucuronide [periplasm] => proton [cytosol] + Nisoldipine (M5) Glucuronide [cytosol]. Glucuronate transport in via proton symport Nisoldipine (M5) Glucuronide, periplasmatic, no gene assigned.
- Nisoldipine (M5) [cytosol] => Nisoldipine (M5) [periplasm]. beta-glucuronidase reaction product export Nisoldipine (M5), periplasmatic, no gene assigned.
- Nisoldipine (M5) [extracellular space] <=> Nisoldipine (M5) [periplasm]. Nisoldipine (M5) diffusion extracellular to periplasm, no gene assigned.
- Norverapamil Glucuronide [extracellular space] <=> Norverapamil Glucuronide [periplasm]. Norverapamil Glucuronide diffusion extracellular to periplasm, no gene assigned.
- proton [periplasm] + Norverapamil Glucuronide [periplasm] => proton [cytosol] + Norverapamil Glucuronide [cytosol]. Glucuronate transport in via proton symport Norverapamil Glucuronide, periplasmatic, no gene assigned.
- Norverapamil [extracellular space] <=> Norverapamil [periplasm]. Norverapamil diffusion extracellular to periplasm, no gene assigned.
- Nitrazepam, Benzalin, Neozepam [extracellular space] <=> Nitrazepam, Benzalin, Neozepam [periplasm]. Nitrazepam, Benzalin, Neozepam diffusion extracellular to periplasm, no gene assigned.
- N-Hydroxylated Phenacetin Glucuronide [extracellular space] <=> N-Hydroxylated Phenacetin Glucuronide [periplasm]. N-Hydroxylated Phenacetin Glucuronide diffusion extracellular to periplasm, no gene assigned.
- N-Hydroxylated Phenacetin Glucuronide [periplasm] + proton [periplasm] => N-Hydroxylated Phenacetin Glucuronide [cytosol] + proton [cytosol]. Glucuronate transport in via proton symport N-Hydroxylated Phenacetin Glucuronide, periplasmatic, no gene assigned.
- N-Hydroxylated Phenacetin [cytosol] => N-Hydroxylated Phenacetin [periplasm]. beta-glucuronidase reaction product export N-Hydroxylated Phenacetin, periplasmatic, no gene assigned.
- N-Hydroxylated Phenacetin [extracellular space] <=> N-Hydroxylated Phenacetin [periplasm]. N-Hydroxylated Phenacetin diffusion extracellular to periplasm, no gene assigned.
- O2 [periplasm] => O2 [cytosol]. O2 transport in via diffusion, periplasmatic, no gene assigned.
- O2 [extracellular space] <=> O2 [periplasm]. O2 diffusion extracellular to periplasm, no gene assigned.
- octadecanoate (n-C18:0) [extracellular space] <=> octadecanoate (n-C18:0) [periplasm]. octadecanoate (n-C18:0) diffusion extracellular to periplasm, no gene assigned.
- proton [periplasm] + octadecanoate (n-C18:0) [periplasm] => proton [cytosol] + octadecanoate (n-C18:0) [cytosol]. Octadecanoate transport via proton symport, periplasmatic, no gene assigned.
- O-Desmethylepigalantamine Glucuronide [extracellular space] <=> O-Desmethylepigalantamine Glucuronide [periplasm]. O-Desmethylepigalantamine Glucuronide diffusion extracellular to periplasm, no gene assigned.
- proton [periplasm] + O-Desmethylepigalantamine Glucuronide [periplasm] => proton [cytosol] + O-Desmethylepigalantamine Glucuronide [cytosol]. Glucuronate transport in via proton symport O-Desmethylepigalantamine Glucuronide, periplasmatic, no gene assigned.
- O-Desmethylepigalantamine [cytosol] => O-Desmethylepigalantamine [periplasm]. beta-glucuronidase reaction product export O-Desmethylepigalantamine, periplasmatic, no gene assigned.
- O-Desmethylepigalantamine [extracellular space] <=> O-Desmethylepigalantamine [periplasm]. O-Desmethylepigalantamine diffusion extracellular to periplasm, no gene assigned.
- O-Desmethylgalantamine Glucuronide [extracellular space] <=> O-Desmethylgalantamine Glucuronide [periplasm]. O-Desmethylgalantamine Glucuronide diffusion extracellular to periplasm, no gene assigned.
- proton [periplasm] + O-Desmethylgalantamine Glucuronide [periplasm] => proton [cytosol] + O-Desmethylgalantamine Glucuronide [cytosol]. Glucuronate transport in via proton symport O-Desmethylgalantamine Glucuronide, periplasmatic, no gene assigned.
- O-Desmethylgalantamine [cytosol] => O-Desmethylgalantamine [periplasm]. beta-glucuronidase reaction product export O-Desmethylgalantamine, periplasmatic, no gene assigned.
- O-Desmethylgalantamine [extracellular space] <=> O-Desmethylgalantamine [periplasm]. O-Desmethylgalantamine diffusion extracellular to periplasm, no gene assigned.
- Etravarine Monohydroxylated Glucuronide (M7) [extracellular space] <=> Etravarine Monohydroxylated Glucuronide (M7) [periplasm]. Etravarine Monohydroxylated Glucuronide (M7) diffusion extracellular to periplasm, no gene assigned.
- proton [periplasm] + Etravarine Monohydroxylated Glucuronide (M7) [periplasm] => proton [cytosol] + Etravarine Monohydroxylated Glucuronide (M7) [cytosol]. Glucuronate transport in via proton symport Etravarine Monohydroxylated Glucuronide (M7), periplasmatic, no gene assigned.
- Etravarine Monohydroxylated (M1, M2, M3) [cytosol] => Etravarine Monohydroxylated (M1, M2, M3) [periplasm]. beta-glucuronidase reaction product export Etravarine Monohydroxylated (M1  M2  M3), periplasmatic, no gene assigned.
- Etravarine Monohydroxylated (M1, M2, M3) [extracellular space] <=> Etravarine Monohydroxylated (M1, M2, M3) [periplasm]. Etravarine Monohydroxylated (M1, M2, M3) diffusion extracellular to periplasm, no gene assigned.
- Phenobarbital O-Glucuronide [extracellular space] <=> Phenobarbital O-Glucuronide [periplasm]. Phenobarbital O-Glucuronide diffusion extracellular to periplasm, no gene assigned.
- proton [periplasm] + Phenobarbital O-Glucuronide [periplasm] => proton [cytosol] + Phenobarbital O-Glucuronide [cytosol]. Glucuronate transport in via proton symport Phenobarbital O-Glucuronide, periplasmatic, no gene assigned.
- P-Hydroxyphenobarbital [cytosol] => P-Hydroxyphenobarbital [periplasm]. beta-glucuronidase reaction product export P-Hydroxyphenobarbital, periplasmatic, no gene assigned.
- P-Hydroxyphenobarbital [extracellular space] <=> P-Hydroxyphenobarbital [periplasm]. P-Hydroxyphenobarbital diffusion extracellular to periplasm, no gene assigned.
- phenylacetate [extracellular space] <=> phenylacetate [periplasm]. phenylacetate diffusion extracellular to periplasm, no gene assigned.
- proton [periplasm] + phenylacetate [periplasm] <=> proton [cytosol] + phenylacetate [cytosol]. phenylacetate transport in via proton symporter, periplasmatic, no gene assigned.
- Lead [extracellular space] <=> Lead [periplasm]. Lead diffusion extracellular to periplasm, no gene assigned.
- ATP [cytosol] + Water [cytosol] + Lead [cytosol] => ADP [cytosol] + proton [cytosol] + Lead [periplasm] + hydrogenphosphate [cytosol]. Lead (Pb+2) ABC transporter, periplasmatic, no gene assigned.
- p-Cresol [extracellular space] <=> p-Cresol [periplasm]. p-Cresol diffusion extracellular to periplasm, no gene assigned.
- proton [periplasm] + p-Cresol [periplasm] <=> proton [cytosol] + p-Cresol [cytosol]. p-cresol transport via proton symport, periplasmatic, no gene assigned.
- Protoheme [extracellular space] <=> Protoheme [periplasm]. Protoheme diffusion extracellular to periplasm, no gene assigned.
- ATP [cytosol] + Water [cytosol] + Protoheme [periplasm] => ADP [cytosol] + proton [cytosol] + Protoheme [cytosol] + hydrogenphosphate [cytosol]. Heme transport via ABC system, periplasmatic, no gene assigned.
- L-phenylalanine [extracellular space] <=> L-phenylalanine [periplasm]. L-phenylalanine diffusion extracellular to periplasm, no gene assigned.
- proton [periplasm] + L-phenylalanine [periplasm] => proton [cytosol] + L-phenylalanine [cytosol]. L-phenylalanine transport via proton symport, periplasmatic, no gene assigned.
- L-phenylalanine [periplasm] <=> L-phenylalanine [cytosol]. Transport of L-Phenylalanine  via Diffusion, periplasmatic, no gene assigned.
- 3-(3-Hydroxyphenyl)Propionate Glucuronide [extracellular space] <=> 3-(3-Hydroxyphenyl)Propionate Glucuronide [periplasm]. 3-(3-Hydroxyphenyl)Propionate Glucuronide diffusion extracellular to periplasm, no gene assigned.
- proton [periplasm] + 3-(3-Hydroxyphenyl)Propionate Glucuronide [periplasm] => proton [cytosol] + 3-(3-Hydroxyphenyl)Propionate Glucuronide [cytosol]. Glucuronate transport in via proton symport 3-(3-Hydroxyphenyl)Propionate Glucuronide, periplasmatic, no gene assigned.
- p-hydroxyphenylpropionic acid [cytosol] => p-hydroxyphenylpropionic acid [periplasm]. beta-glucuronidase reaction product export 3-(3-hydroxyphenyl)propionate, periplasmatic, no gene assigned.
- p-hydroxyphenylpropionic acid [extracellular space] <=> p-hydroxyphenylpropionic acid [periplasm]. p-hydroxyphenylpropionic acid diffusion extracellular to periplasm, no gene assigned.
- Phenacetin Glucuronide [extracellular space] <=> Phenacetin Glucuronide [periplasm]. Phenacetin Glucuronide diffusion extracellular to periplasm, no gene assigned.
- proton [periplasm] + Phenacetin Glucuronide [periplasm] => proton [cytosol] + Phenacetin Glucuronide [cytosol]. Glucuronate transport in via proton symport Phenacetin Glucuronide, periplasmatic, no gene assigned.
- Pimelate [extracellular space] <=> Pimelate [periplasm]. Pimelate diffusion extracellular to periplasm, no gene assigned.
- Pimelate [periplasm] <=> Pimelate [cytosol]. pimelate transport via diffusion, reversible, periplasmatic, no gene assigned.
- ATP [cytosol] + Water [cytosol] + hydrogenphosphate [periplasm] => ADP [cytosol] + proton [cytosol] + 2 hydrogenphosphate [cytosol]. phosphate transport via ABC system, periplasmatic, no gene assigned.
- proton [periplasm] + hydrogenphosphate [periplasm] => proton [cytosol] + hydrogenphosphate [cytosol]. PIt6b irreversible, periplasmatic, no gene assigned.
- 3 Sodium [periplasm] + hydrogenphosphate [periplasm] => 3 Sodium [cytosol] + hydrogenphosphate [cytosol]. PIt7ir, periplasmatic, no gene assigned.
- hydrogenphosphate [extracellular space] <=> hydrogenphosphate [periplasm]. hydrogenphosphate diffusion extracellular to periplasm, no gene assigned.
- (R)-Pantothenate [extracellular space] <=> (R)-Pantothenate [periplasm]. (R)-Pantothenate diffusion extracellular to periplasm, no gene assigned.
- Sodium [periplasm] + (R)-Pantothenate [periplasm] => Sodium [cytosol] + (R)-Pantothenate [cytosol]. Pantothenate sodium symporter, periplasmatic, no gene assigned.
- proton [cytosol] + Propionate [cytosol] <=> proton [periplasm] + Propionate [periplasm]. Propionate transport via proton symport reversible, periplasmatic, no gene assigned.
- Propionate [extracellular space] <=> Propionate [periplasm]. propionate diffusion extracellular to periplasm, no gene assigned.
- proton [cytosol] + Diphosphate [cytosol] => proton [periplasm] + Diphosphate [periplasm]. Diphosphate export via proton symport, periplasmatic, no gene assigned.
- Diphosphate [extracellular space] <=> Diphosphate [periplasm]. Diphosphate diffusion extracellular to periplasm, no gene assigned.
- Phenylpropanoate [extracellular space] <=> Phenylpropanoate [periplasm]. Phenylpropanoate diffusion extracellular to periplasm, no gene assigned.
- proton [periplasm] + Phenylpropanoate [periplasm] <=> proton [cytosol] + Phenylpropanoate [cytosol]. 3-phenylpropionate transport via proton symport, reversible, periplasmatic, no gene assigned.
- Probenecid Acyl Beta-D-Glucuronide [extracellular space] <=> Probenecid Acyl Beta-D-Glucuronide [periplasm]. Probenecid Acyl Beta-D-Glucuronide diffusion extracellular to periplasm, no gene assigned.
- proton [periplasm] + Probenecid Acyl Beta-D-Glucuronide [periplasm] => proton [cytosol] + Probenecid Acyl Beta-D-Glucuronide [cytosol]. Glucuronate transport in via proton symport Probenecid Acyl Beta-D-Glucuronide, periplasmatic, no gene assigned.
- Probenecid [cytosol] => Probenecid [periplasm]. beta-glucuronidase reaction product export Probenecid, periplasmatic, no gene assigned.
- Probenecid [extracellular space] <=> Probenecid [periplasm]. Probenecid diffusion extracellular to periplasm, no gene assigned.
- Prontosil Glucuronide [extracellular space] <=> Prontosil Glucuronide [periplasm]. Prontosil Glucuronide diffusion extracellular to periplasm, no gene assigned.
- proton [periplasm] + Prontosil Glucuronide [periplasm] => proton [cytosol] + Prontosil Glucuronide [cytosol]. Glucuronate transport in via proton symport Prontosil Glucuronide, periplasmatic, no gene assigned.
- Prontosil [cytosol] => Prontosil [periplasm]. beta-glucuronidase reaction product export Prontosil, periplasmatic, no gene assigned.
- Prontosil [extracellular space] <=> Prontosil [periplasm]. Prontosil diffusion extracellular to periplasm, no gene assigned.
- Propranolol Glucuronide [extracellular space] <=> Propranolol Glucuronide [periplasm]. Propranolol Glucuronide diffusion extracellular to periplasm, no gene assigned.
- proton [periplasm] + Propranolol Glucuronide [periplasm] => proton [cytosol] + Propranolol Glucuronide [cytosol]. Glucuronate transport in via proton symport Propranolol Glucuronide, periplasmatic, no gene assigned.
- Propranolol [cytosol] => Propranolol [periplasm]. beta-glucuronidase reaction product export Propranolol, periplasmatic, no gene assigned.
- Propranolol [extracellular space] <=> Propranolol [periplasm]. Propranolol diffusion extracellular to periplasm, no gene assigned.
- L-proline [extracellular space] <=> L-proline [periplasm]. L-proline diffusion extracellular to periplasm, no gene assigned.
- L-proline [periplasm] <=> L-proline [cytosol]. Transport of Proline via Pat4, periplasmatic, no gene assigned.
- ATP [cytosol] + Water [cytosol] + L-proline [periplasm] => ADP [cytosol] + proton [cytosol] + hydrogenphosphate [cytosol] + L-proline [cytosol]. L-proline transport via ABC system, periplasmatic, no gene assigned.
- proton [periplasm] + L-proline [periplasm] => proton [cytosol] + L-proline [cytosol]. L proline transport in via proton symport, periplasmatic, no gene assigned.
- Sodium [periplasm] + L-proline [periplasm] => Sodium [cytosol] + L-proline [cytosol]. Na+/Proline-L Symporter, periplasmatic, no gene assigned.
- Paroxetine Mii Glucuronide [extracellular space] <=> Paroxetine Mii Glucuronide [periplasm]. Paroxetine Mii Glucuronide diffusion extracellular to periplasm, no gene assigned.
- proton [periplasm] + Paroxetine Mii Glucuronide [periplasm] => proton [cytosol] + Paroxetine Mii Glucuronide [cytosol]. Glucuronate transport in via proton symport Paroxetine Mii Glucuronide, periplasmatic, no gene assigned.
- Paroxetine Mii [cytosol] => Paroxetine Mii [periplasm]. beta-glucuronidase reaction product export Paroxetine Mii, periplasmatic, no gene assigned.
- Paroxetine Mii [extracellular space] <=> Paroxetine Mii [periplasm]. Paroxetine Mii diffusion extracellular to periplasm, no gene assigned.
- Paroxetine Mi Glucuronide [extracellular space] <=> Paroxetine Mi Glucuronide [periplasm]. Paroxetine Mi Glucuronide diffusion extracellular to periplasm, no gene assigned.
- proton [periplasm] + Paroxetine Mi Glucuronide [periplasm] => proton [cytosol] + Paroxetine Mi Glucuronide [cytosol]. Glucuronate transport in via proton symport Paroxetine Mi Glucuronide, periplasmatic, no gene assigned.
- Paroxetine Mi [cytosol] => Paroxetine Mi [periplasm]. beta-glucuronidase reaction product export Paroxetine Mi, periplasmatic, no gene assigned.
- Paroxetine Mi [extracellular space] <=> Paroxetine Mi [periplasm]. Paroxetine Mi diffusion extracellular to periplasm, no gene assigned.
- pitavastatin-glucuronide [extracellular space] <=> pitavastatin-glucuronide [periplasm]. pitavastatin-glucuronide diffusion extracellular to periplasm, no gene assigned.
- proton [periplasm] + pitavastatin-glucuronide [periplasm] => proton [cytosol] + pitavastatin-glucuronide [cytosol]. Glucuronate transport in via proton symport pitavastatin-glucuronide, periplasmatic, no gene assigned.
- pitavastatin [cytosol] => pitavastatin [periplasm]. beta-glucuronidase reaction product export pitavastatin, periplasmatic, no gene assigned.
- pitavastatin [extracellular space] <=> pitavastatin [periplasm]. pitavastatin diffusion extracellular to periplasm, no gene assigned.
- pravastatin glucuronide [extracellular space] <=> pravastatin glucuronide [periplasm]. pravastatin glucuronide diffusion extracellular to periplasm, no gene assigned.
- proton [periplasm] + pravastatin glucuronide [periplasm] => proton [cytosol] + pravastatin glucuronide [cytosol]. Glucuronate transport in via proton symport pravastatin glucuronide, periplasmatic, no gene assigned.
- pravastatin [cytosol] => pravastatin [periplasm]. beta-glucuronidase reaction product export pravastatin, periplasmatic, no gene assigned.
- pravastatin [extracellular space] <=> pravastatin [periplasm]. pravastatin diffusion extracellular to periplasm, no gene assigned.
- Pyridoxamine [extracellular space] <=> Pyridoxamine [periplasm]. Pyridoxamine diffusion extracellular to periplasm, no gene assigned.
- ATP [cytosol] + Water [cytosol] + Pyridoxamine [periplasm] => ADP [cytosol] + proton [cytosol] + hydrogenphosphate [cytosol] + Pyridoxamine [cytosol]. Pyridoxamine transport via ECF transporter, periplasmatic, no gene assigned.
- Pyridoxine [extracellular space] <=> Pyridoxine [periplasm]. Pyridoxine diffusion extracellular to periplasm, no gene assigned.
- ATP [cytosol] + Water [cytosol] + Pyridoxine [periplasm] => ADP [cytosol] + proton [cytosol] + hydrogenphosphate [cytosol] + Pyridoxine [cytosol]. Pyridoxine transport via ECF transporter, periplasmatic, no gene assigned.
- Pyridoxal [extracellular space] <=> Pyridoxal [periplasm]. Pyridoxal diffusion extracellular to periplasm, no gene assigned.
- ATP [cytosol] + Water [cytosol] + Pyridoxal [periplasm] => ADP [cytosol] + proton [cytosol] + hydrogenphosphate [cytosol] + Pyridoxal [cytosol]. Pyridoxal transport via ECF transporter, periplasmatic, no gene assigned.
- Lactam N-Glucuronide Of R406 [extracellular space] <=> Lactam N-Glucuronide Of R406 [periplasm]. Lactam N-Glucuronide Of R406 diffusion extracellular to periplasm, no gene assigned.
- proton [periplasm] + Lactam N-Glucuronide Of R406 [periplasm] => proton [cytosol] + Lactam N-Glucuronide Of R406 [cytosol]. Glucuronate transport in via proton symport Lactam N-Glucuronide Of R406, periplasmatic, no gene assigned.
- R406 [cytosol] => R406 [periplasm]. beta-glucuronidase reaction product export R406, periplasmatic, no gene assigned.
- R406 [extracellular space] <=> R406 [periplasm]. R406 diffusion extracellular to periplasm, no gene assigned.
- Glucuronide R529 [extracellular space] <=> Glucuronide R529 [periplasm]. Glucuronide R529 diffusion extracellular to periplasm, no gene assigned.
- proton [periplasm] + Glucuronide R529 [periplasm] => proton [cytosol] + Glucuronide R529 [cytosol]. Glucuronate transport in via proton symport Glucuronide R529, periplasmatic, no gene assigned.
- R529 [cytosol] => R529 [periplasm]. beta-glucuronidase reaction product export R529, periplasmatic, no gene assigned.
- R529 [extracellular space] <=> R529 [periplasm]. R529 diffusion extracellular to periplasm, no gene assigned.
- R788 (Fostamatinib) [extracellular space] <=> R788 (Fostamatinib) [periplasm]. R788 (Fostamatinib) diffusion extracellular to periplasm, no gene assigned.
- regorafenib-N-ß-glucuronide [extracellular space] <=> regorafenib-N-ß-glucuronide [periplasm]. regorafenib-N-?î?Ö-glucuronide diffusion extracellular to periplasm, no gene assigned.
- proton [periplasm] + regorafenib-N-ß-glucuronide [periplasm] => proton [cytosol] + regorafenib-N-ß-glucuronide [cytosol]. Glucuronate transport in via proton symport regorafenib-glucuronide, periplasmatic, no gene assigned.
- Regorafenib [cytosol] => Regorafenib [periplasm]. beta-glucuronidase reaction product export regorafenib, periplasmatic, no gene assigned.
- Regorafenib [extracellular space] <=> Regorafenib [periplasm]. Regorafenib diffusion extracellular to periplasm, no gene assigned.
- Repaglinide Acyl-Beta-D-Glucuronide [extracellular space] <=> Repaglinide Acyl-Beta-D-Glucuronide [periplasm]. Repaglinide Acyl-Beta-D-Glucuronide diffusion extracellular to periplasm, no gene assigned.
- proton [periplasm] + Repaglinide Acyl-Beta-D-Glucuronide [periplasm] => proton [cytosol] + Repaglinide Acyl-Beta-D-Glucuronide [cytosol]. Glucuronate transport in via proton symport Repaglinide Acyl-Beta-D-Glucuronide, periplasmatic, no gene assigned.
- Repaglinide [cytosol] => Repaglinide [periplasm]. beta-glucuronidase reaction product export Repaglinide, periplasmatic, no gene assigned.
- Repaglinide [extracellular space] <=> Repaglinide [periplasm]. Repaglinide diffusion extracellular to periplasm, no gene assigned.
- Riboflavin [extracellular space] <=> Riboflavin [periplasm]. Riboflavin diffusion extracellular to periplasm, no gene assigned.
- proton [periplasm] + Riboflavin [periplasm] <=> proton [cytosol] + Riboflavin [cytosol]. riboflavin transport in via proton symport reversible, periplasmatic, no gene assigned.
- D-ribose [extracellular space] <=> D-ribose [periplasm]. D-ribose diffusion extracellular to periplasm, no gene assigned.
- ATP [cytosol] + Water [cytosol] + D-ribose [periplasm] => ADP [cytosol] + proton [cytosol] + hydrogenphosphate [cytosol] + D-ribose [cytosol]. D-ribose transport via ABC system, periplasmatic (EC 3.6.3.17), no gene assigned.
- ATP [cytosol] + Water [cytosol] + D-ribose [cytosol] => ADP [cytosol] + proton [cytosol] + hydrogenphosphate [cytosol] + D-ribose [periplasm]. D-ribose transport out via ABC system, periplasmatic, no gene assigned.
- SKF 104557 Carbamyl Glucuronide [extracellular space] <=> SKF 104557 Carbamyl Glucuronide [periplasm]. SKF 104557 Carbamyl Glucuronide diffusion extracellular to periplasm, no gene assigned.
- proton [periplasm] + SKF 104557 Carbamyl Glucuronide [periplasm] => proton [cytosol] + SKF 104557 Carbamyl Glucuronide [cytosol]. Glucuronate transport in via proton symport SKF 104557 Carbamyl Glucuronide, periplasmatic, no gene assigned.
- SKF 104557 (N-Despropyl Ropinirole) [cytosol] => SKF 104557 (N-Despropyl Ropinirole) [periplasm]. beta-glucuronidase reaction product export SKF 104557  (N-Despropyl Ropinirole), periplasmatic, no gene assigned.
- SKF 104557 (N-Despropyl Ropinirole) [extracellular space] <=> SKF 104557 (N-Despropyl Ropinirole) [periplasm]. SKF 104557  (N-Despropyl Ropinirole) diffusion extracellular to periplasm, no gene assigned.
- SKF 96990 Glucuronide [extracellular space] <=> SKF 96990 Glucuronide [periplasm]. SKF 96990 Glucuronide diffusion extracellular to periplasm, no gene assigned.
- proton [periplasm] + SKF 96990 Glucuronide [periplasm] => proton [cytosol] + SKF 96990 Glucuronide [cytosol]. Glucuronate transport in via proton symport SKF 96990 Glucuronide, periplasmatic, no gene assigned.
- SKF 96990 [cytosol] => SKF 96990 [periplasm]. beta-glucuronidase reaction product export SKF 96990, periplasmatic, no gene assigned.
- SKF 96990 [extracellular space] <=> SKF 96990 [periplasm]. SKF 96990 diffusion extracellular to periplasm, no gene assigned.
- SKF 89124 Glucuronide [extracellular space] <=> SKF 89124 Glucuronide [periplasm]. SKF 89124 Glucuronide diffusion extracellular to periplasm, no gene assigned.
- proton [periplasm] + SKF 89124 Glucuronide [periplasm] => proton [cytosol] + SKF 89124 Glucuronide [cytosol]. Glucuronate transport in via proton symport SKF 89124 Glucuronide, periplasmatic, no gene assigned.
- Hydroxy Ropinirole [cytosol] => Hydroxy Ropinirole [periplasm]. beta-glucuronidase reaction product export Hydroxy Ropinirole, periplasmatic, no gene assigned.
- Hydroxy Ropinirole [extracellular space] <=> Hydroxy Ropinirole [periplasm]. Hydroxy Ropinirole diffusion extracellular to periplasm, no gene assigned.
- rosuvastatin-glucuronide [extracellular space] <=> rosuvastatin-glucuronide [periplasm]. rosuvastatin-glucuronide diffusion extracellular to periplasm, no gene assigned.
- proton [periplasm] + rosuvastatin-glucuronide [periplasm] => proton [cytosol] + rosuvastatin-glucuronide [cytosol]. Glucuronate transport in via proton symport rosuvastatin-glucuronide, periplasmatic, no gene assigned.
- rosuvastatin [cytosol] => rosuvastatin [periplasm]. beta-glucuronidase reaction product export rosuvastatin, periplasmatic, no gene assigned.
- rosuvastatin [extracellular space] <=> rosuvastatin [periplasm]. rosuvastatin diffusion extracellular to periplasm, no gene assigned.
- R-6-Hydroxywarfarin Glucuronate [extracellular space] <=> R-6-Hydroxywarfarin Glucuronate [periplasm]. R-6-Hydroxywarfarin Glucuronate diffusion extracellular to periplasm, no gene assigned.
- R-6-Hydroxywarfarin Glucuronate [periplasm] + proton [periplasm] => R-6-Hydroxywarfarin Glucuronate [cytosol] + proton [cytosol]. Glucuronate transport in via proton symport R-6-Hydroxywarfarin Glucuronate, periplasmatic, no gene assigned.
- R-6-Hydroxywarfarin [cytosol] => R-6-Hydroxywarfarin [periplasm]. beta-glucuronidase reaction product export R-6-Hydroxywarfarin, periplasmatic, no gene assigned.
- R-6-Hydroxywarfarin [extracellular space] <=> R-6-Hydroxywarfarin [periplasm]. R-6-Hydroxywarfarin diffusion extracellular to periplasm, no gene assigned.
- R-7-Hydroxy Warfarin Glucuronate [extracellular space] <=> R-7-Hydroxy Warfarin Glucuronate [periplasm]. R-7-Hydroxy Warfarin Glucuronate diffusion extracellular to periplasm, no gene assigned.
- R-7-Hydroxy Warfarin Glucuronate [periplasm] + proton [periplasm] => R-7-Hydroxy Warfarin Glucuronate [cytosol] + proton [cytosol]. Glucuronate transport in via proton symport R-7-Hydroxy Warfarin Glucuronate, periplasmatic, no gene assigned.
- R-7-Hydroxywarfarin [cytosol] => R-7-Hydroxywarfarin [periplasm]. beta-glucuronidase reaction product export R-7-Hydroxywarfarin, periplasmatic, no gene assigned.
- R-7-Hydroxywarfarin [extracellular space] <=> R-7-Hydroxywarfarin [periplasm]. R-7-Hydroxywarfarin diffusion extracellular to periplasm, no gene assigned.
- R-8-Hydroxywarfarin Glucuronate [extracellular space] <=> R-8-Hydroxywarfarin Glucuronate [periplasm]. R-8-Hydroxywarfarin Glucuronate diffusion extracellular to periplasm, no gene assigned.
- R-8-Hydroxywarfarin Glucuronate [periplasm] + proton [periplasm] => R-8-Hydroxywarfarin Glucuronate [cytosol] + proton [cytosol]. Glucuronate transport in via proton symport R-8-Hydroxywarfarin Glucuronate, periplasmatic, no gene assigned.
- R-8-Hydroxywarfarin [cytosol] => R-8-Hydroxywarfarin [periplasm]. beta-glucuronidase reaction product export R-8-Hydroxywarfarin, periplasmatic, no gene assigned.
- R-8-Hydroxywarfarin [extracellular space] <=> R-8-Hydroxywarfarin [periplasm]. R-8-Hydroxywarfarin diffusion extracellular to periplasm, no gene assigned.
- Salicin [extracellular space] <=> Salicin [periplasm]. Salicin diffusion extracellular to periplasm, no gene assigned.
- Phosphoenolpyruvate [cytosol] + Salicin [periplasm] => Pyruvate [cytosol] + Salicin 6-phosphate [cytosol]. salicin transport via PEP:Pyr PTS, periplasmatic, no gene assigned.
- D-glucitol [extracellular space] <=> D-glucitol [periplasm]. D-glucitol diffusion extracellular to periplasm, no gene assigned.
- Phosphoenolpyruvate [cytosol] + D-glucitol [periplasm] => Pyruvate [cytosol] + D-Sorbitol 6-phosphate [cytosol]. D sorbitol transport via PEPPyr PTS, periplasmatic, no gene assigned.
- Sb-611855 (Intermediate Of M3) [cytosol] => Sb-611855 (Intermediate Of M3) [periplasm]. beta-glucuronidase reaction product export Sb-611855 (Intermediate Of M3), periplasmatic, no gene assigned.
- Sb-611855 (Intermediate Of M3) [extracellular space] <=> Sb-611855 (Intermediate Of M3) [periplasm]. Sb-611855 (Intermediate Of M3) diffusion extracellular to periplasm, no gene assigned.
- Sb_Y (Intermediate Of M4) [cytosol] => Sb_Y (Intermediate Of M4) [periplasm]. beta-glucuronidase reaction product export Sb_Y (Intermediate Of M4), periplasmatic, no gene assigned.
- Sb_Y (Intermediate Of M4) [extracellular space] <=> Sb_Y (Intermediate Of M4) [periplasm]. Sb_Y (Intermediate Of M4) diffusion extracellular to periplasm, no gene assigned.

Subsystem: Transport, periplasmatic